Porphyrin and chlorophyll metabolism in Sulfuricurvum kujiense DSM 16994
Subsystem of KBase model GCF_000183725.1, a genome-scale metabolic model of Sulfuricurvum kujiense DSM 16994. It holds 25 reactions and 18 genes.
The model file names no subsystems; reactions are grouped by the subsystem or pathway that their identifiers have in BiGG, VMH, KEGG or MetaCyc, so a group may be only a fragment of its pathway.

1. Uroporphyrinogen I carboxy-lyase (rxn03384_c0), EC 4.1.1.37
   4 H+ + UroporphyrinogenI ⇌ 4 CO2 + CoproporphyrinogenI  (cytosol)
   Genes: SULKU_RS10505

2. 5-aminolevulinate hydro-lyase (adding 5-aminolevulinate and cyclizing; porphobilinogen-forming) (rxn00029_c0), EC 4.2.1.24
   2 5-Aminolevulinate → 2 H2O + H+ + Porphobilinogen  (cytosol)
   Genes: SULKU_RS10915

3. porphobilinogen:(4-[2-carboxyethyl]-3-[carboxymethyl]pyrrol-2-yl)methyltransferase (hydrolysing) (rxn00060_c0), EC 2.5.1.61, 4.3.1.8
   H2O + 4 Porphobilinogen → 4 NH3 + Hydroxymethylbilane  (cytosol)
   Genes: SULKU_RS04430

4. Hydroxymethylbilane hydro-lyase(cyclizing) (rxn02264_c0), EC 4.2.1.75
   Hydroxymethylbilane → H2O + UroporphyrinogenIII  (cytosol)

5. Uroporphyrinogen-III carboxy-lyase (rxn02288_c0), EC 4.1.1.37
   4 H+ + UroporphyrinogenIII ⇌ 4 CO2 + CoproporphyrinogenIII  (cytosol)
   Genes: SULKU_RS10505

6. coproporphyrinogen-III:S-adenosyl-L-methionine oxidoreductase(decarboxylating) (rxn04704_c0), EC 1.3.98.3, 1.3.99.22
   2 S-Adenosyl-L-methionine + CoproporphyrinogenIII ⇌ 2 CO2 + 2 L-Methionine + ProtoporphyrinogenIX + 2 5'-Deoxyadenosine  (cytosol)
   Genes: SULKU_RS10045

7. Coproporphyrinogen:oxygen oxidoreductase(decarboxylating) (rxn02303_c0), EC 1.3.3.3
   O2 + 2 H+ + CoproporphyrinogenIII ⇌ 2 H2O + 2 CO2 + ProtoporphyrinogenIX  (cytosol)
   Genes: SULKU_RS03030

8. L-threonine-O-3-phosphate carboxy-lyase (rxn04385_c0), EC 4.1.1.81
   H+ + L-Threonine phosphate → CO2 + (R)-1-Aminopropan-2-yl phosphate  (cytosol)
   Genes: SULKU_RS00125

9. adenosylcobyric acid:(R)-1-aminopropan-2-yl phosphate ligase (rxn04384_c0), EC 6.3.1.10
   ATP + (R)-1-Aminopropan-2-yl phosphate + Adenosylcobyric acid ⇌ ADP + Phosphate + H+ + Adenosyl cobinamide phosphate  (cytosol)
   Genes: SULKU_RS00120

10. Adenosyl cobinamide kinase (rxn03536_c0), EC 2.7.1.156
   ATP + Adenosyl cobinamide ⇌ ADP + H+ + Adenosyl cobinamide phosphate  (cytosol)
   Genes: SULKU_RS00130

11. Adenosyl cobinamide phosphate guanyltransferase (rxn03537_c0), EC 2.7.7.62
   GTP + Adenosyl cobinamide phosphate ⇌ PPi + H+ + Adenosylcobinamide-GDP  (cytosol)
   Genes: SULKU_RS00130

12. Adenosylcobalamin 5'-phosphate synthase (rxn03538_c0), EC 2.7.8.26
   alpha-Ribazole + Adenosylcobinamide-GDP ⇌ H+ + GMP + Calomide  (cytosol)
   Genes: SULKU_RS00105

13. rxn04413 (rxn04413_c0), EC 2.7.1.156
   GTP + Adenosyl cobinamide ⇌ GDP + H+ + Adenosyl cobinamide phosphate  (cytosol)
   Genes: SULKU_RS00130

14. (S)-4-Amino-5-oxopentanoate 4,5-aminomutase (rxn01629_c0), EC 5.4.3.8
   5-Aminolevulinate ⇌ L-Glutamate1-semialdehyde  (cytosol)
   Genes: SULKU_RS04950

15. L-glutamate-semialdehyde: NADP+ oxidoreductase(L-glutamyl-tRNA(Glu)-forming) (rxn06591_c0), EC 1.2.1.70
   NADPH + H+ + L-Glutamyl-tRNA-Glu ⇌ NADP + L-Glutamate1-semialdehyde + tRNA-Glu  (cytosol)
   Genes: SULKU_RS04410

16. L-Glutamate:tRNA(Glu) ligase (AMP-forming) (rxn06937_c0), EC 6.1.1.17, 6.1.1.24
   ATP + L-Glutamate + tRNA-Glu → PPi + AMP + H+ + L-Glutamyl-tRNA-Glu  (cytosol)
   Genes: SULKU_RS11915

17. adenosylcobyric acid synthase (glutamine-hydrolysing) (rxn03540_c0), EC 6.3.5.10
   4 H2O + 4 ATP + 4 L-Glutamine + Adenosyl cobyrinate diamide ⇌ 4 ADP + 4 Phosphate + 4 L-Glutamate + 4 H+ + Adenosylcobyric acid  (cytosol)
   Genes: SULKU_RS00115

18. adenosylcobyric acid:(R)-1-aminopropan-2-ol ligase (ADP-forming) (rxn05054_c0), EC 6.3.1.10
   ATP + 1-Aminopropan-2-ol + Adenosylcobyric acid ⇌ ADP + Phosphate + H+ + Adenosyl cobinamide  (cytosol)
   Genes: SULKU_RS00120

19. cob(II)yrinic acid-a,c-diamide:FMN oxidoreductase (rxn11650_c0), EC 1.16.8.1
   FMNH2 + 2 Cob(II)yrinate diamide ⇌ FMN + 3 H+ + 2 Cob(I)yrinate diamide  (cytosol)
   Genes: SULKU_RS00145

20. Nicotinate-nucleotide:dimethylbenzimidazole phospho-D-ribosyltransferase (rxn02897_c0), EC 2.4.2.21
   Nicotinate ribonucleotide + Dimethylbenzimidazole ⇌ H+ + Niacin + alpha-Ribazole 5'-phosphate  (cytosol)
   Genes: SULKU_RS00135

21. alpha-ribazole 5-phosphate phosphatase (rxn03150_c0), EC 3.1.3.73
   H2O + alpha-Ribazole 5'-phosphate → Phosphate + alpha-Ribazole  (cytosol)
   Genes: SULKU_RS00100

22. S-Adenosyl-L-methionine:uroporphyrin-III C-methyltransferase (rxn02056_c0), EC 4.99.1.4
   2 H+ + Siroheme ⇌ Sirohydrochlorin + Fe2+  (cytosol)
   Genes: SULKU_RS05315

23. protoheme ferro-lyase (protoporphyrin-forming) (rxn00224_c0), EC 4.99.1.1
   Protoporphyrin + Fe2+ ⇌ Heme + 2 H+  (cytosol)
   Genes: SULKU_RS06860

24. S-Adenosyl-L-methionine:uroporphyrin-III C-methyltransferase (rxn02774_c0), EC 1.3.1.76
   NAD + Precorrin 2 → NADH + 2 H+ + Sirohydrochlorin  (cytosol)

25. ATP:cobinamide Cobeta-adenosyltransferase (rxn05029_c0), EC 2.5.1.17
   ATP + H+ + Cobinamide → Triphosphate + Adenosyl cobinamide  (cytosol)

Genes: SULKU_RS10505, SULKU_RS00120, SULKU_RS04430, SULKU_RS11915, SULKU_RS10915, SULKU_RS00125, SULKU_RS00130, SULKU_RS04950, SULKU_RS00115, SULKU_RS10045, SULKU_RS00145, SULKU_RS00100, SULKU_RS03030, SULKU_RS00105, SULKU_RS00135, SULKU_RS05315, SULKU_RS04410, SULKU_RS06860